Purine catabolism in Haemophilus parainfluenzae T3T1
Subsystem of AGORA2 Haemophilus parainfluenzae T3T1, a genome-scale metabolic model of Haemophilus parainfluenzae T3T1, version 2.01. It holds 7 reactions and 5 genes.
Reactions are grouped by the subsystem they have in other AGORA2 strains.

1. 5-Nucleotidase (IMP), EC 3.1.3.5, 3.1.3.99
   H2O + IMP => Inosine + phosphate  (cytoplasm)
   Genes: g.3441.peg.1414 or g.3441.peg.75

2. Purine-Nucleoside Phosphorylase (Inosine), EC 2.4.2.1, 2.4.2.15
   Inosine + phosphate <=> Hypoxanthine + alpha-D-Ribose 1-phosphate  (cytoplasm)
   Genes: g.3441.peg.1468

3. Purine-Nucleoside Phosphorylase (Deoxyinosine), EC 2.4.2.1, 2.4.2.4
   Deoxyinosine + phosphate <=> 2-Deoxy-D-ribose 1-phosphate + Hypoxanthine  (cytoplasm)
   Genes: g.3441.peg.1468

4. Purine-Nucleoside Phosphorylase (Deoxyadenosine), EC 2.4.2.1
   2-deoxyadenosine + phosphate <=> 2-Deoxy-D-ribose 1-phosphate + Adenine  (cytoplasm)
   Genes: g.3441.peg.1468

5. Purine-Nucleoside Phosphorylase (Deoxyguanosine), EC 2.4.2.1, 2.4.2.4
   Deoxyguanosine + phosphate <=> 2-Deoxy-D-ribose 1-phosphate + Guanine  (cytoplasm)
   Genes: g.3441.peg.1468

6. Purine-Nucleoside Phosphorylase (Guanosine), EC 2.4.2.1, 2.4.2.15
   Guanosine + phosphate <=> Guanine + alpha-D-Ribose 1-phosphate  (cytoplasm)
   Genes: g.3441.peg.1468

7. Xanthine phosphoribosyltransferase, reversible, EC 2.4.2.22, 2.4.2.8
   Diphosphate + Xanthosine 5-phosphate <=> 5-Phospho-alpha-D-ribose 1-diphosphate + Xanthine  (cytoplasm)
   Genes: g.3441.peg.285 or g.3441.peg.1018